# Cardiolipin Biosynthesis CL(18:1(9Z)/18:1(9Z)/20:5(5Z,8Z,11Z,14Z,17Z)/20:4(5Z,8Z,11Z,14Z)) (SMP0292151)

Organism: Mus musculus
Category: Metabolite Pathway / Metabolic

## Description
Cardiolipin (CL) is an important component of the inner mitochondrial membrane where it constitutes about 20% of the total lipid composition. It is essential for the optimal function of numerous enzymes that are involved in mitochondrial energy metabolism (Wikipedia). Cardiolipin biosynthesis occurs mainly in the mitochondria, but there also exists an alternative synthesis route for CDP-diacylglycerol that takes place in the endoplasmic reticulum. This second route may supplement this pathway. All membrane-localized enzymes are coloured dark green in the image. First, dihydroxyacetone phosphate (or glycerone phosphate) from glycolysis is used by the cytosolic enzyme glycerol-3-phosphate dehydrogenase [NAD(+)] to synthesize sn-glycerol 3-phosphate. Second, the mitochondrial outer membrane enzyme glycerol-3-phosphate acyltransferase esterifies an acyl-group to the sn-1 position of sn-glycerol 3-phosphate to form 1-acyl-sn-glycerol 3-phosphate (lysophosphatidic acid or LPA). Third, the enzyme 1-acyl-sn-glycerol-3-phosphate acyltransferase converts LPA into phosphatidic acid (PA or 1,2-diacyl-sn-glycerol 3-phosphate) by esterifying an acyl-group to the sn-2 position of the glycerol backbone. PA is then transferred to the inner mitochondrial membrane to continue cardiolipin synthesis. Fourth, magnesium-dependent phosphatidate cytidylyltransferase catalyzes the conversion of PA into CDP-diacylglycerol. Fifth, CDP-diacylglycerol--glycerol-3-phosphate 3-phosphatidyltransferase synthesizes phosphatidylglycerophosphate (PGP). Sixth, phosphatidylglycerophosphatase and protein-tyrosine phosphatase dephosphorylates PGP to form phosphatidylglycerol (PG). Last, cardiolipin synthase catalyzes the synthesis of cardiolipin by transferring a phosphatidyl group from a second CDP-diacylglycerol to PG. It requires a divalent metal cation cofactor.

## Proteins
Glycerol-3-phosphate dehydrogenase [NAD(+)], cytoplasmic (Gpd1, P13707); Glycerol-3-phosphate dehydrogenase [NAD(+)], cytoplasmic (Gpd1, Q5DTS5); 1-Acyl-sn-glycerol-3-phosphate acyltransferase epsilon (Agpat5, Q9D1E8); 1-acyl-sn-glycerol-3-phosphate acyltransferase epsilon (Agpat5, Q8CGN6); Phosphatidate cytidylyltransferase 2 (Cds2, Q99L43); Phosphatidate cytidylyltransferase 2 (Cds2, Q6NSU1); CDP-diacylglycerol--glycerol-3-phosphate 3-phosphatidyltransferase, mitochondrial (Pgs1, Q8BHF7); CDP-diacylglycerol--glycerol-3-phosphate 3-phosphatidyltransferase, mitochondrial (Pgs1, Q8R4R7); Phosphatidylglycerophosphatase and protein-tyrosine phosphatase 1 (Ptpmt1, Q66GT5); Phosphatidylglycerophosphatase and protein-tyrosine phosphatase 1 (Ptpmt1, Q9D622); Glycerol-3-phosphate acyltransferase; Cardiolipin synthase

## Genes in the diagram
Gpam, Crls1

## Metabolites
CDP-DG(18:1(9Z)/18:1(9Z)); Coenzyme A; Cytidine monophosphate; Cytidine triphosphate; Dihydroxyacetone phosphate; Glycerol 3-phosphate; Hydrogen Ion; LysoPA(18:1(9Z)/0:0); NAD; NADH; Oleoyl-CoA; PA(18:1(9Z)/18:1(9Z)); PG(16:0/16:0); PGP(18:1(9Z)/18:1(9Z)); Phosphate; Pyrophosphate; Water

## Reactions among these elements
1. Dihydroxyacetone phosphate + NADH => Glycerol 3-phosphate + NAD; enzyme: Glycerol-3-phosphate dehydrogenase [NAD(+)], cytoplasmic (Gpd1)
2. Oleoyl-CoA + Glycerol 3-phosphate => Coenzyme A + LysoPA(18:1(9Z)/0:0); enzyme: Glycerol-3-phosphate acyltransferase (Gpam), glycerol-3-phosphate acyltransferase
3. LysoPA(18:1(9Z)/0:0) + Oleoyl-CoA => PA(18:1(9Z)/18:1(9Z)) + Coenzyme A; enzyme: 1-Acyl-sn-glycerol-3-phosphate acyltransferase epsilon (Agpat5)
4. Cytidine triphosphate + PA(18:1(9Z)/18:1(9Z)) => Pyrophosphate + CDP-DG(18:1(9Z)/18:1(9Z)); enzyme: Phosphatidate cytidylyltransferase 2 (Cds2)
5. CDP-DG(18:1(9Z)/18:1(9Z)) + Glycerol 3-phosphate => PGP(18:1(9Z)/18:1(9Z)) + Cytidine monophosphate; enzyme: CDP-diacylglycerol--glycerol-3-phosphate 3-phosphatidyltransferase, mitochondrial (Pgs1)

## References
PMID 3027100, PMID 3755721, PMID 3015943, PMID 1721057, PMID 16682971, PMID 16141072